AGORA2 Salmonella enterica subsp enterica serovar Paratyphi C strain: Galactose metabolism
Organism: Salmonella enterica subsp enterica serovar Paratyphi C strain
11 reactions and 18 genes.

reaction | equation | compartment | EC | gene rule | PMID
galactonate dehydratase | D-Galactonate → 2-Dehydro-3-deoxy-D-galactonate + H2O | cytosol | 4.2.1.6 | SPC_RS19420 or SPC_RS19420 | -
2-dehydro-3-deoxygalactonokinase | 2-Dehydro-3-deoxy-D-galactonate + ATP → 2-Dehydro-3-deoxy-D-galactonate 6-phosphate + ADP + H+ | cytosol | 2.7.1.58 | SPC_RS19430 | -
2-dehydro-3-deoxy-6-phosphogalactonate aldolase | 2-Dehydro-3-deoxy-D-galactonate 6-phosphate ⇌ Glyceraldehyde 3-phosphate + Pyruvate | cytosol | 4.1.2.21 | SPC_RS19425 or SPC_RS16295 | -
Galactokinase | ATP + D-Galactose → ADP + D-galactopyranose 1-phosphate + H+ | cytosol | 2.7.1.6 | SPC_RS03825 or WP_001049375.1 | -
Galactose-1-Phosphate Uridylyltransferase | D-galactopyranose 1-phosphate + H+ + UTP ⇌ Diphosphate + UDP-D-galactose(2-) | cytosol | 2.7.7.10, 2.7.7.64 | SPC_RS03830 or WP_000187473.1 | -
UDPglucose 4-Epimerase | UDPglucose ⇌ UDP-D-galactose(2-) | cytosol | 5.1.3.2 | SPC_RS03835 or SPC_RS22245 or WP_001265463.1 | -
UDPglucose-Hexose-1-Phosphate Uridylyltransferase | D-galactopyranose 1-phosphate + UDPglucose ⇌ D-Glucose 1-phosphate + UDP-D-galactose(2-) | cytosol | 2.7.7.12 | - | -
UTP-Glucose-1-Phosphate Uridylyltransferase | D-Glucose 1-phosphate + H+ + UTP ⇌ Diphosphate + UDPglucose | cytosol | 2.7.7.9 | SPC_RS09860 or SPC_RS08110 or WP_000729450.1 or WP_000981469.1 | -
Galactitol-1-phosphate dehydrogenase | Galactitol 1-phosphate + NAD+ ⇌ H+ + NADH + D-Tagatose 6-phosphate | cytosol | 1.1.1.251 | (WP_000844188.1 or SPC_RS16540) or (SPC_RS16540 or WP_000844188.1) | -
galactitol-1-phosphate:NAD+ oxidoreductase | Galactitol 1-phosphate + NAD+ ⇌ L-Tagatose 6-phosphate + NADH | cytosol | - | WP_000844188.1 or SPC_RS16540 | -
1,4-Lactone hydroxyacylhydrolase | 1,4-Lactone + H2O ⇌ 4-Hydroxyacid + H+ | cytosol | - | WP_000560527.1 | -